A KEGG organism pathway
Organism: Thermoanaerobacterium thermosaccharolyticum M0795 (Prokaryotes > Bacteria > Clostridia > Thermoanaerobacterium)
Derived from the reference map by orthology, which does not show that the pathway is active here.

[Reaction sequence 1]
(1) IMP => Xanthosine 5'-phosphate. IMP + NAD+ + H2O <=> Xanthosine 5'-phosphate + NADH + H+ (R01130, EC 1.1.1.205). Catalysed by IMP dehydrogenase: Thethe_02195.
(2) Xanthosine 5'-phosphate => GMP. ATP + Xanthosine 5'-phosphate + Ammonia <=> AMP + Diphosphate + GMP (R01230, EC 6.3.5.2). Catalysed by GMP synthase (glutamine-hydrolysing): Thethe_02194. Alternatively: ATP + Xanthosine 5'-phosphate + L-Glutamine + H2O <=> AMP + Diphosphate + GMP + L-Glutamate (R01231, EC 6.3.5.2). Catalysed by GMP synthase (glutamine-hydrolysing): Thethe_02194.
(3) GMP <=> GDP. ATP + GMP <=> ADP + GDP (R00332, EC 2.7.4.8). Catalysed by guanylate kinase: Thethe_01497.
(4) GDP <=> GTP. ATP + GDP <=> ADP + GTP (R00330, EC 2.7.4.6). Catalysed by nucleoside-diphosphate kinase: Thethe_00982.

[Reaction sequence 2]
(1) IMP => N6-(1,2-Dicarboxyethyl)-AMP. GTP + IMP + L-Aspartate <=> GDP + Orthophosphate + N6-(1,2-Dicarboxyethyl)-AMP (R01135, EC 6.3.4.4). Catalysed by adenylosuccinate synthase: Thethe_02736.
(2) N6-(1,2-Dicarboxyethyl)-AMP => AMP. N6-(1,2-Dicarboxyethyl)-AMP <=> Fumarate + AMP (R01083, EC 4.3.2.2). Catalysed by adenylosuccinate lyase: Thethe_01344.
(3) AMP <=> ADP. ATP + AMP <=> 2 ADP (R00127, EC 2.7.4.3). Catalysed by adenylate kinase: Thethe_00404.
(4) ADP <=> ATP. ATP + NDP <=> ADP + Nucleoside triphosphate (R00331, EC 2.7.4.6). Catalysed by nucleoside-diphosphate kinase: Thethe_00982.

[Reaction sequence 3 (genes listed for only part of it)]
(1) 5-Phospho-alpha-D-ribose 1-diphosphate + L-Glutamine => 5-Phosphoribosylamine. 5-Phosphoribosylamine + Diphosphate + L-Glutamate <=> L-Glutamine + 5-Phospho-alpha-D-ribose 1-diphosphate + H2O (R01072, EC 2.4.2.14). Catalysed by amidophosphoribosyltransferase: Thethe_02190.
(2) 5-Phosphoribosylamine => 5'-Phosphoribosylglycinamide. ATP + 5-Phosphoribosylamine + Glycine <=> ADP + Orthophosphate + 5'-Phosphoribosylglycinamide (R04144, EC 6.3.4.13). Catalysed by phosphoribosylamine---glycine ligase: Thethe_02186.
(3) 5'-Phosphoribosylglycinamide => 5'-Phosphoribosyl-N-formylglycinamide. 10-Formyltetrahydrofolate + 5'-Phosphoribosylglycinamide <=> Tetrahydrofolate + 5'-Phosphoribosyl-N-formylglycinamide (R04325, EC 2.1.2.2). Catalysed by phosphoribosylglycinamide formyltransferase 1: Thethe_02188.
(4) 5'-Phosphoribosyl-N-formylglycinamide => 2-(Formamido)-N1-(5'-phosphoribosyl)acetamidine. ATP + 5'-Phosphoribosyl-N-formylglycinamide + L-Glutamine + H2O <=> ADP + Orthophosphate + 2-(Formamido)-N1-(5'-phosphoribosyl)acetamidine + L-Glutamate (R04463, EC 6.3.5.3). Catalysed by phosphoribosylformylglycinamidine synthase: Thethe_01613.
(5) 2-(Formamido)-N1-(5'-phosphoribosyl)acetamidine => Aminoimidazole ribotide. ATP + 2-(Formamido)-N1-(5'-phosphoribosyl)acetamidine <=> ADP + Orthophosphate + Aminoimidazole ribotide (R04208, EC 6.3.3.1). Catalysed by phosphoribosylformylglycinamidine cyclo-ligase: Thethe_02189.
(6) Aminoimidazole ribotide => 5-Carboxyamino-1-(5-phospho-D-ribosyl)imidazole. Reaction R07404. No gene is listed for this step.
(7) 5-Carboxyamino-1-(5-phospho-D-ribosyl)imidazole <=> 1-(5-Phospho-D-ribosyl)-5-amino-4-imidazolecarboxylate (R07405, EC 5.4.99.18). Catalysed by 5-(carboxyamino)imidazole ribonucleotide mutase: Thethe_02192.
(8) 1-(5-Phospho-D-ribosyl)-5-amino-4-imidazolecarboxylate <=> 1-(5'-Phosphoribosyl)-5-amino-4-(N-succinocarboxamide)-imidazole. ATP + 1-(5-Phospho-D-ribosyl)-5-amino-4-imidazolecarboxylate + L-Aspartate <=> ADP + Orthophosphate + 1-(5'-Phosphoribosyl)-5-amino-4-(N-succinocarboxamide)-imidazole (R04591, EC 6.3.2.6). Catalysed by phosphoribosylaminoimidazole-succinocarboxamide synthase: Thethe_02191.
(9) 1-(5'-Phosphoribosyl)-5-amino-4-(N-succinocarboxamide)-imidazole <=> 1-(5'-Phosphoribosyl)-5-amino-4-imidazolecarboxamide. 1-(5'-Phosphoribosyl)-5-amino-4-(N-succinocarboxamide)-imidazole <=> Fumarate + 1-(5'-Phosphoribosyl)-5-amino-4-imidazolecarboxamide (R04559, EC 4.3.2.2). Catalysed by adenylosuccinate lyase: Thethe_01344.
(10) 1-(5'-Phosphoribosyl)-5-amino-4-imidazolecarboxamide => 1-(5'-Phosphoribosyl)-5-formamido-4-imidazolecarboxamide. 10-Formyltetrahydrofolate + 1-(5'-Phosphoribosyl)-5-amino-4-imidazolecarboxamide <=> Tetrahydrofolate + 1-(5'-Phosphoribosyl)-5-formamido-4-imidazolecarboxamide (R04560, EC 2.1.2.3). Catalysed by phosphoribosylaminoimidazolecarboxamide formyltransferase / IMP cyclohydrolase: Thethe_02187.
(11) 1-(5'-Phosphoribosyl)-5-formamido-4-imidazolecarboxamide <=> IMP. IMP + H2O <=> 1-(5'-Phosphoribosyl)-5-formamido-4-imidazolecarboxamide (R01127, EC 3.5.4.10). Catalysed by phosphoribosylaminoimidazolecarboxamide formyltransferase / IMP cyclohydrolase: Thethe_02187.

[Reaction sequence 4]
(1) ADP => dADP. dADP + Thioredoxin disulfide + H2O <=> Thioredoxin + ADP (R02017, EC 1.17.4.1). Catalysed by ribonucleoside-diphosphate reductase alpha chain: Thethe_00339.
(2) dADP <=> dATP. ATP + dADP <=> ADP + dATP (R01137, EC 2.7.4.6). Catalysed by nucleoside-diphosphate kinase: Thethe_00982.
(3) New starting compound: GDP => dGDP. dGDP + Thioredoxin disulfide + H2O <=> GDP + Thioredoxin (R02019, EC 1.17.4.1). Catalysed by ribonucleoside-diphosphate reductase alpha chain: Thethe_00339.
(4) dGDP <=> dGTP. ATP + dGDP <=> ADP + dGTP (R01857, EC 2.7.4.6). Catalysed by nucleoside-diphosphate kinase: Thethe_00982.
(5) New starting compound: CDP => dCDP. dCDP + Thioredoxin disulfide + H2O <=> Thioredoxin + CDP (R02024, EC 1.17.4.1). Catalysed by ribonucleoside-diphosphate reductase alpha chain: Thethe_00339.
(6) dCDP => dCTP. ATP + dCDP <=> ADP + dCTP (R02326, EC 2.7.4.6). Catalysed by nucleoside-diphosphate kinase: Thethe_00982.
(7) New starting compound: UDP => dUDP. dUDP + Thioredoxin disulfide + H2O <=> Thioredoxin + UDP (R02018, EC 1.17.4.1). Catalysed by ribonucleoside-diphosphate reductase alpha chain: Thethe_00339.
(8) dUDP => dUTP. ATP + dUDP <=> ADP + dUTP (R02331, EC 2.7.4.6). Catalysed by nucleoside-diphosphate kinase: Thethe_00982.

[Reaction sequence 5 (genes listed for only part of it)]
(1) AMP => IMP. Reaction R00181. No gene is listed for this step.
(2) IMP => Inosine. IMP + H2O <=> Inosine + Orthophosphate (R01126, EC 3.1.3.5). Catalysed by 5'/3'-nucleotidase: Thethe_01320; 2',3'-cyclic-nucleotide 2'-phosphodiesterase / 3'-nucleotidase / 5'-nucleotidase: Thethe_02396.
(3) From the substrate of step 1: AMP => Adenosine. AMP + H2O <=> Adenosine + Orthophosphate (R00183, EC 3.1.3.5). Catalysed by 5'/3'-nucleotidase: Thethe_01320; 2',3'-cyclic-nucleotide 2'-phosphodiesterase / 3'-nucleotidase / 5'-nucleotidase: Thethe_02396.
(4) Adenosine => Inosine. Adenosine + H2O <=> Inosine + Ammonia (R01560, EC 3.5.4.4). Catalysed by purine-nucleoside/S-methyl-5'-thioadenosine phosphorylase / adenosine deaminase: Thethe_02552.
(5) Inosine <=> Hypoxanthine. Inosine + Orthophosphate <=> Hypoxanthine + alpha-D-Ribose 1-phosphate (R01863, EC 2.4.2.1). Catalysed by purine-nucleoside phosphorylase: Thethe_02027; purine-nucleoside/S-methyl-5'-thioadenosine phosphorylase / adenosine deaminase: Thethe_02552.
(6) Hypoxanthine => Xanthine. Reaction R01768 or R01769. No gene is listed for this step.
(7) Xanthine => Urate. Reaction R02103 or R02107. No gene is listed for this step.

[Reaction sequence 6 (genes listed for only part of it)]
(1) GMP => Guanosine. GMP + H2O <=> Guanosine + Orthophosphate (R01227, EC 3.1.3.5). Catalysed by 5'/3'-nucleotidase: Thethe_01320; 2',3'-cyclic-nucleotide 2'-phosphodiesterase / 3'-nucleotidase / 5'-nucleotidase: Thethe_02396.
(2) Guanosine <=> Guanine. Guanosine + Orthophosphate <=> Guanine + alpha-D-Ribose 1-phosphate (R02147, EC 2.4.2.1). Catalysed by purine-nucleoside phosphorylase: Thethe_02027; purine-nucleoside/S-methyl-5'-thioadenosine phosphorylase / adenosine deaminase: Thethe_02552.
(3) Guanine => Xanthine. Reaction R01676. No gene is listed for this step.
(4) Xanthine => Urate. Reaction R02103 or R02107. No gene is listed for this step.

[Further reactions]
- D-Ribose 5-phosphate => 5-Phospho-alpha-D-ribose 1-diphosphate. ATP + D-Ribose 5-phosphate <=> AMP + 5-Phospho-alpha-D-ribose 1-diphosphate (R01049, EC 2.7.6.1). Catalysed by ribose-phosphate pyrophosphokinase: Thethe_00177.
- 1-(5'-Phosphoribosyl)-5-amino-4-imidazolecarboxamide <=> 5-Amino-4-imidazolecarboxyamide. 1-(5'-Phosphoribosyl)-5-amino-4-imidazolecarboxamide + Diphosphate <=> 5-Amino-4-imidazolecarboxyamide + 5-Phospho-alpha-D-ribose 1-diphosphate (R04378, EC 2.4.2.7). Catalysed by adenine phosphoribosyltransferase: Thethe_01520.
- Hypoxanthine => IMP. IMP + Diphosphate <=> Hypoxanthine + 5-Phospho-alpha-D-ribose 1-diphosphate (R01132, EC 2.4.2.8). Catalysed by hypoxanthine phosphoribosyltransferase: Thethe_00308.
- Adenine <=> Deoxyadenosine. Deoxyadenosine + Orthophosphate <=> Adenine + 2-Deoxy-D-ribose 1-phosphate (R02557, EC 2.4.2.1). Catalysed by purine-nucleoside phosphorylase: Thethe_02027.
- dAMP <=> dADP. ATP + dAMP <=> ADP + dADP (R01547, EC 2.7.4.3). Catalysed by adenylate kinase: Thethe_00404.
- dAMP <=> Deoxyadenosine. dAMP + H2O <=> Deoxyadenosine + Orthophosphate (R02088, EC 3.1.3.5). Catalysed by 5'/3'-nucleotidase: Thethe_01320; 2',3'-cyclic-nucleotide 2'-phosphodiesterase / 3'-nucleotidase / 5'-nucleotidase: Thethe_02396.
- Deoxyinosine <=> Hypoxanthine. Deoxyinosine + Orthophosphate <=> Hypoxanthine + 2-Deoxy-D-ribose 1-phosphate (R02748, EC 2.4.2.1). Catalysed by purine-nucleoside phosphorylase: Thethe_02027.
- AMP <=> Adenine. AMP + Diphosphate <=> Adenine + 5-Phospho-alpha-D-ribose 1-diphosphate (R00190, EC 2.4.2.7). Catalysed by adenine phosphoribosyltransferase: Thethe_01520.
- Adenosine <=> Adenine. Adenosine + Orthophosphate <=> Adenine + alpha-D-Ribose 1-phosphate (R01561, EC 2.4.2.1). Catalysed by purine-nucleoside phosphorylase: Thethe_02027; purine-nucleoside/S-methyl-5'-thioadenosine phosphorylase / adenosine deaminase: Thethe_02552.
- Xanthine => Xanthosine 5'-phosphate. Xanthosine 5'-phosphate + Diphosphate <=> Xanthine + 5-Phospho-alpha-D-ribose 1-diphosphate (R02142, EC 2.4.2.8). Catalysed by hypoxanthine phosphoribosyltransferase: Thethe_00308.
- Xanthosine 5'-phosphate => Xanthosine. Xanthosine 5'-phosphate + H2O <=> Xanthosine + Orthophosphate (R02719, EC 3.1.3.5). Catalysed by 5'/3'-nucleotidase: Thethe_01320; 2',3'-cyclic-nucleotide 2'-phosphodiesterase / 3'-nucleotidase / 5'-nucleotidase: Thethe_02396.
- Xanthosine <=> Xanthine. Xanthosine + Orthophosphate <=> Xanthine + alpha-D-Ribose 1-phosphate (R02297, EC 2.4.2.1). Catalysed by purine-nucleoside phosphorylase: Thethe_02027.
- Carbamoyl phosphate => HCO3- + Ammonia. ATP + Ammonia + HCO3- <=> ADP + Carbamoyl phosphate + H2O (R00150, EC 2.7.2.2). Catalysed by carbamate kinase: Thethe_02236.
- ATP => dATP. ATP + Formate <=> dATP + CO2 + H2O (R11634, EC 1.1.98.6). Catalysed by ribonucleoside-triphosphate reductase (formate): Thethe_01951.
- Guanine => GMP. GMP + Diphosphate <=> Guanine + 5-Phospho-alpha-D-ribose 1-diphosphate (R01229, EC 2.4.2.8). Catalysed by hypoxanthine phosphoribosyltransferase: Thethe_00308.
- dGTP => dGMP. dGTP + H2O <=> dGMP + Diphosphate (R01855, EC 3.6.1.-). Catalysed by XTP/dITP diphosphohydrolase: Thethe_02155.
- dGMP <=> Deoxyguanosine. dGMP + H2O <=> Deoxyguanosine + Orthophosphate (R01968, EC 3.1.3.5). Catalysed by 5'/3'-nucleotidase: Thethe_01320; 2',3'-cyclic-nucleotide 2'-phosphodiesterase / 3'-nucleotidase / 5'-nucleotidase: Thethe_02396.
- dGMP <=> dGDP. ATP + dGMP <=> ADP + dGDP (R02090, EC 2.7.4.8). Catalysed by guanylate kinase: Thethe_01497.
- N6-Succino-2-amino-2'-deoxyadenylate => dZMP. N6-Succino-2-amino-2'-deoxyadenylate <=> dZMP + Fumarate (R12851, EC 4.3.2.2). Catalysed by adenylosuccinate lyase: Thethe_01344.
- dZMP => dZDP. dZMP + ATP <=> dZDP + ADP (R12852, EC 2.7.4.8). Catalysed by guanylate kinase: Thethe_01497.
- dZDP => dZTP. dZDP + ATP <=> dZTP + ADP (R12853, EC 2.7.4.6). Catalysed by nucleoside-diphosphate kinase: Thethe_00982.
- Deoxyguanosine <=> Guanine. Deoxyguanosine + Orthophosphate <=> Guanine + 2-Deoxy-D-ribose 1-phosphate (R01969, EC 2.4.2.1). Catalysed by purine-nucleoside phosphorylase: Thethe_02027.
- dGTP => Deoxyguanosine. dGTP + H2O <=> Deoxyguanosine + Triphosphate (R01856, EC 3.1.5.1). Catalysed by dGTPase: Thethe_02036.
- GTP => Guanosine 3'-diphosphate 5'-triphosphate. ATP + GTP <=> AMP + Guanosine 3'-diphosphate 5'-triphosphate (R00429, EC 2.7.6.5). Catalysed by GTP diphosphokinase / guanosine-3',5'-bis(diphosphate) 3'-diphosphatase: Thethe_01519.
- Guanosine 3'-diphosphate 5'-triphosphate <=> Guanosine 3',5'-bis(diphosphate). Guanosine 3'-diphosphate 5'-triphosphate + H2O <=> Guanosine 3',5'-bis(diphosphate) + Orthophosphate (R03409, EC 3.6.1.11, 3.6.1.40). Catalysed by exopolyphosphatase / guanosine-5'-triphosphate,3'-diphosphate pyrophosphatase: Thethe_00265.
- Guanosine 3',5'-bis(diphosphate) <=> GDP. Guanosine 3',5'-bis(diphosphate) + H2O <=> GDP + Diphosphate (R00336, EC 3.1.7.2). Catalysed by GTP diphosphokinase / guanosine-3',5'-bis(diphosphate) 3'-diphosphatase: Thethe_01519.
- GTP => dGTP. GTP + Formate <=> dGTP + CO2 + H2O (R11633, EC 1.1.98.6). Catalysed by ribonucleoside-triphosphate reductase (formate): Thethe_01951.
- IDP <=> ITP. ATP + IDP <=> ADP + ITP (R00722, EC 2.7.4.6). Catalysed by nucleoside-diphosphate kinase: Thethe_00982.
- ITP => IMP. ITP + H2O <=> IMP + Diphosphate (R00720, EC 3.6.1.66). Catalysed by XTP/dITP diphosphohydrolase: Thethe_02155.
- ADP-ribose => D-Ribose 5-phosphate. ADP-ribose + H2O <=> AMP + D-Ribose 5-phosphate (R01054, EC 3.6.1.13, 3.6.1.-). Catalysed by ADP-ribose diphosphatase: Thethe_01577, Thethe_01292.
- alpha-D-Ribose 1-phosphate <=> D-Ribose 5-phosphate (R01057, EC 5.4.2.2, 5.4.2.7). Catalysed by phosphopentomutase: Thethe_02315, Thethe_01691; phosphomannomutase / phosphoglucomutase: Thethe_00968.
- XTP => Xanthosine 5'-phosphate. XTP + H2O <=> Xanthosine 5'-phosphate + Diphosphate (R02720, EC 3.6.1.66). Catalysed by XTP/dITP diphosphohydrolase: Thethe_02155.
- dIDP <=> dITP. ATP + dIDP <=> ADP + dITP (R03530, EC 2.7.4.6). Catalysed by nucleoside-diphosphate kinase: Thethe_00982.
- dITP => 2'-Deoxyinosine 5'-phosphate. dITP + H2O <=> 2'-Deoxyinosine 5'-phosphate + Diphosphate (R03531, EC 3.6.1.66). Catalysed by XTP/dITP diphosphohydrolase: Thethe_02155.
- 2',3'-Cyclic AMP => 3'-AMP. 2',3'-Cyclic AMP + H2O <=> 3'-AMP (R03537, EC 3.1.4.16). Catalysed by 2',3'-cyclic-nucleotide 2'-phosphodiesterase / 3'-nucleotidase / 5'-nucleotidase: Thethe_02396; 2',3'-cyclic-nucleotide 2'-phosphodiesterase: Thethe_01348.
- 3'-AMP => Adenosine. 3'-AMP + H2O <=> Adenosine + Orthophosphate (R01562, EC 3.1.3.6). Catalysed by 5'/3'-nucleotidase: Thethe_01320; 2',3'-cyclic-nucleotide 2'-phosphodiesterase / 3'-nucleotidase / 5'-nucleotidase: Thethe_02396.
- 2',3'-Cyclic GMP => Guanosine 3'-phosphate. 2',3'-Cyclic GMP + H2O <=> Guanosine 3'-phosphate (R05135, EC 3.1.4.16). Catalysed by 2',3'-cyclic-nucleotide 2'-phosphodiesterase / 3'-nucleotidase / 5'-nucleotidase: Thethe_02396; 2',3'-cyclic-nucleotide 2'-phosphodiesterase: Thethe_01348.
- Guanosine 3'-phosphate => Guanosine. Guanosine 3'-phosphate + H2O <=> Guanosine + Orthophosphate (R02148, EC 3.1.3.6). Catalysed by 5'/3'-nucleotidase: Thethe_01320; 2',3'-cyclic-nucleotide 2'-phosphodiesterase / 3'-nucleotidase / 5'-nucleotidase: Thethe_02396.
- Sulfate => Adenylyl sulfate. ATP + Sulfate <=> Diphosphate + Adenylyl sulfate (R00529, EC 2.7.7.4). Catalysed by sulfate adenylyltransferase subunit 1: Thethe_01560; sulfate adenylyltransferase subunit 2: Thethe_01561.

This pathway is Purine metabolism - Thermoanaerobacterium thermosaccharolyticum M0795.
KEGG pathway tto00230
Class: Metabolism > Nucleotide metabolism

[Modules complete in this genome]
- Adenine ribonucleotide biosynthesis, IMP => ADP,ATP (M00049)
- Guanine ribonucleotide biosynthesis, IMP => GDP,GTP (M00050)
- PRPP biosynthesis, ribose-5P => PRPP (M00005)
